One subsystem of filtered-Reactions.tbl (DriesClose/Validation-PaRMMoSaHN), a genome-scale metabolic model of an organism or community that the file does not name: 4 reactions and 1 gene.

- S-Adenosyl-L-methionine + 2-Hexaprenyl-6-methoxy-1,4-benzoquinone → H+ + S-Adenosyl-homocysteine + 2-Hexaprenyl-3-methyl-6-methoxy-1,4-benzoquinone in the cytosol. rxn03391 (EC 2.1.1.201), encoded by MAHDIM_09405.
- S-Adenosyl-L-methionine + 2-Octaprenyl-6-methoxy-1,4-benzoquinone → H+ + S-Adenosyl-homocysteine + 2-Octaprenyl-3-methyl-6-methoxy-1,4-benzoquinone in the cytosol. rxn03397_c0 (EC 2.1.1.201), encoded by MAHDIM_09405.
- S-Adenosyl-L-methionine + 2-Octaprenyl-6-methoxy-1,4-benzoquinol → H+ + S-Adenosyl-homocysteine + 2-Octaprenyl3-methyl-6-methoxy- 1,4-benzoquinol in the cytosol. 2-Octaprenyl-6-methoxy-benzoquinol methylase (EC 2.1.1.201), encoded by MAHDIM_09405.
- S-Adenosyl-L-methionine + 2-Polyprenyl-6-methoxy-1,4-benzoquinone → H+ + S-Adenosyl-homocysteine + 2-Polyprenyl-3-methyl-6-methoxy-1,4-benzoquinone in the cytosol. R08774 (EC 2.1.1.201), encoded by MAHDIM_09405.

Subsystem: ubiquinol-10 biosynthesis (eukaryotic)